One subsystem of testTissueModel (opencobra/cobratoolbox), a genome-scale metabolic model of Homo sapiens: 8 reactions and 3 genes.

1. Itaconate--CoA ligase (GDP-forming), mitochondrial, EC 6.2.1.4
   CoA + GTP + Itaconate <-> GDP + Itaconyl-CoA + Phosphate  (mitochondrion)
   Genes: SUCLG1 and SUCLG2

2. L-Citramalyl-CoA hydro-lyase, mitochondrial, EC 4.2.1.56
   H2O + Itaconyl-CoA <-> L-Citramalyl-CoA  (mitochondrion)

3. L-Citramalyl-CoA pyruvate-lyase, EC 4.1.3.25
   L-Citramalyl-CoA -> Acetyl-CoA + Pyruvate  (mitochondrion)
   Note: also EC 4.1.3.22
NCD

4. methylglutaconase, mitochondrial
   L-Citramalyl-CoA <-> H2O + Mesaconyl-CoA  (mitochondrion)

5. mesaconate--CoA ligase (ADP-forming), mitochondrial, EC 6.2.1.5
   ATP + CoA + Mesaconate <-> ADP + Mesaconyl-CoA + Phosphate  (mitochondrion)
   Genes: SUCLG1 and SUCLA2

6. mesaconate--CoA ligase (GDP-forming), EC 6.2.1.4
   CoA + GTP + Mesaconate <-> GDP + Mesaconyl-CoA + Phosphate  (mitochondrion)
   Genes: SUCLG1 and SUCLG2

7. Mesaconyl-CoA pyruvate-lyase, EC 4.1.3.25
   H2O + Mesaconyl-CoA -> Acetyl-CoA + Pyruvate  (mitochondrion)
   Note: also EC 4.1.3.22
NCD

8. Itaconate--CoA ligase (ADP-forming), mitochondrial, EC 6.2.1.5
   ATP + CoA + Itaconate <-> ADP + Itaconyl-CoA + Phosphate  (mitochondrion)
   Genes: SUCLG1 and SUCLA2

Subsystem: C5-Branched dibasic acid metabolism